AGORA2 Helicobacter pylori NQ4053: Glutamate metabolism
Organism: Helicobacter pylori NQ4053
7 reactions and 8 genes.
Reactions are grouped by the subsystem they have in other AGORA2 strains.

1. glutamate racemase, EC 5.1.1.3
   D-Glutamate <-> L-glutamate  (cytoplasm)
   Genes: 992027.3.496.peg
   MetaNetX MNXR31606

2. ATP:L-glutamate 1-phosphotransferase
   ATP + L-glutamate + H+ <-> ADP + L-Glutamyl 1-phosphate  (cytoplasm)
   Genes: AYS37_RS06805 or WP_000880045.1

3. Glutamine Synthetase, EC 6.3.1.2
   ATP + L-glutamate + Ammonium -> ADP + L-glutamine + H+ + phosphate  (cytoplasm)
   Genes: 992027.3.482_18.peg
   Rhea 16172; KEGG R00253; MetaNetX MNXR100024

4. Glutamate Decarboxylase, EC 4.1.1.15
   L-glutamate + H+ -> 4-Aminobutanoate + CO2  (cytoplasm)
   Genes: WP_001158550.1 or AYS37_RS05170
   Rhea 17788; KEGG R00261; MetaNetX MNXR95942

5. glutamate dehydrogenase (NADP), EC 1.4.1.4
   L-glutamate + H2O + NADP+ <-> 2-Oxoglutarate + H+ + NADPH + Ammonium  (cytoplasm)
   Genes: 992027.3.1137_8.peg
   MetaNetX MNXR82980

6. 1-pyrroline-5-carboxylate dehydrogenase, EC 1.5.1.12
   1-Pyrroline-5-carboxylate + 2 H2O + NAD+ -> L-glutamate + H+ + NADH  (cytoplasm)
   Genes: AYS37_RS00620
   MetaNetX MNXR69619

7. 1-pyrroline-5-carboxylate dehydrogenase, EC 1.5.1.12
   L-Glutamate 5-semialdehyde + H2O + NAD+ -> L-glutamate + 2 H+ + NADH  (cytoplasm)
   Genes: AYS37_RS00620
   MetaNetX MNXR32297